methylerythritol phosphate pathway II in an organism or community that the file does not name
Subsystem of Oscillatoria-nigro-viridis (paromita98/RECONSTRUCTION-OF-GENOME-SCALE-METABOLIC-MODEL), a genome-scale metabolic model of an organism or community that the file does not name. It holds 13 reactions and 6 genes.

1. CTP: 2-C-Methyl-D-erythritol 4-phosphate cytidylyltransferase (rxn03907_c0), EC 2.7.7.60
   CTP + 2-C-methyl-D-erythritol4-phosphate <=> PPi + 4--cytidine5-diphospho-2-C-methyl-D-erythritol  (cytosol)
   Genes: NC_019729_1_5696032_5696703

2. ATP:4-(Cytidine 5'-diphospho)-2-C-methyl-D-erythritol 2-phosphotransferase (rxn03908_c0), EC 2.7.1.148
   ATP + 4--cytidine5-diphospho-2-C-methyl-D-erythritol => H+ + ADP + 2-phospho-4--cytidine5-diphospho-2-C-methyl-D-erythritol  (cytosol)

3. 2-Phospho-4-(cytidine 5'-diphospho)-2-C-methyl-D-erythritol CMP-lyase (cyclizing) (rxn03910_c0), EC 4.6.1.12
   2-phospho-4--cytidine5-diphospho-2-C-methyl-D-erythritol => CMP + 2-C-methyl-D-erythritol2-4-cyclodiphosphate  (cytosol)

4. (E)-4-hydroxy-3-methylbut-2-en-1-yl-diphosphate:protein-disulfide (rxn06991_c0), EC 1.17.7.1, 1.17.4.3
   2-C-methyl-D-erythritol2-4-cyclodiphosphate + Protein dithiol => H2O + 1-Hydroxy-2-methyl-2-butenyl 4-diphosphate + Protein disulfide  (cytosol)
   Genes: NC_019729_1_803767_802550

5. isopentenyl-diphosphate:NAD(P)+ oxidoreductase (rxn04113_c0), EC 1.17.7.4, 1.17.1.2
   H+ + NADPH + 1-Hydroxy-2-methyl-2-butenyl 4-diphosphate => H2O + NADP + Isopentenyldiphosphate  (cytosol)
   Genes: NC_019729_1_5030474_5031670

6. Isopentenyl-diphosphate delta3-delta2-isomerase (rxn00830_c0), EC 5.3.3.2
   Isopentenyldiphosphate <=> DMAPP  (cytosol)
   Genes: NC_019729_1_4617876_4616920

7. 1-hydroxy-2-methyl-2-(E)-butenyl 4-diphosphate reductase (dmpp) (rxn08352_c0), EC 1.17.7.4, 1.17.1.2
   H2O + NAD + DMAPP => H+ + NADH + 1-Hydroxy-2-methyl-2-butenyl 4-diphosphate  (cytosol)
   Genes: NC_019729_1_5030474_5031670

8. dimethyallyl diphosphate:NADP+ oxidoreductase (rxn04996_c0), EC 1.17.7.4, 1.17.1.2
   H+ + NADPH + 1-Hydroxy-2-methyl-2-butenyl 4-diphosphate => H2O + NADP + DMAPP  (cytosol)
   Genes: NC_019729_1_5030474_5031670

9. isopentenyl-diphosphate:NAD+ oxidoreductase (rxn08756_c0), EC 1.17.7.4, 1.17.1.2
   H+ + NADH + 1-Hydroxy-2-methyl-2-butenyl 4-diphosphate => H2O + NAD + Isopentenyldiphosphate  (cytosol)
   Genes: NC_019729_1_5030474_5031670

10. (E)-4-hydroxy-3-methylbut-2-enyl-diphosphate synthase (rxn26477_c0), EC 1.17.7.1, 1.17.4.3
   2 H+ + 2-C-methyl-D-erythritol2-4-cyclodiphosphate + 2 Reducedferredoxin => H2O + 1-Hydroxy-2-methyl-2-butenyl 4-diphosphate + 2 Oxidizedferredoxin  (cytosol)
   Genes: NC_019729_1_803767_802550

11. 1-Deoxy-D-xylulose-5-phosphate pyruvate-lyase (carboxylating) (rxn03909_c0), EC 2.2.1.7, 4.1.3.37
   H+ + Pyruvate + Glyceraldehyde3-phosphate => CO2 + 1-deoxy-D-xylulose5-phosphate  (cytosol)
   Genes: NC_019729_1_4121925_4123823

12. 1-Deoxy-D-xylulose-5-phosphate isomeroreductase (rxn03958_c0), EC 1.1.1.267
   NADP + 2-C-methyl-D-erythritol4-phosphate <=> H+ + NADPH + 1-deoxy-D-xylulose5-phosphate  (cytosol)
   Genes: NC_019729_1_53435_52293

13. Isopentenyl phosphate isomerase (rxn13773_c0), EC 5.3.3.2
   Isopentenyl phosphate <=> DMAP  (cytosol)
   Genes: NC_019729_1_4617876_4616920

Genes: NC_019729_1_4617876_4616920, NC_019729_1_5696032_5696703, NC_019729_1_4121925_4123823, NC_019729_1_53435_52293, NC_019729_1_5030474_5031670, NC_019729_1_803767_802550